712411.0 (lanl/friendlyNets): Phenylalanine, tyrosine and tryptophan biosynthesis
Organism: Olsenella sp. oral taxon 807
19 reactions and 17 genes.
The model file names no subsystems; reactions are grouped by the subsystem or pathway that their identifiers have in BiGG, VMH, KEGG or MetaCyc, so a group may be only a fragment of its pathway.

- Pretyrosine + NADP → L-Tyrosine + NADPH + CO2 in the cytosol. L-arogenate:NADP+ oxidoreductase (EC 1.3.1.78, 1.3.1.79), encoded by WP_050344273.1.
- Shikimate + ATP → 3-phosphoshikimate + ADP + H+ in the cytosol. ATP:shikimate 3-phosphotransferase (EC 2.7.1.71), encoded by WP_050343308.1.
- Phosphoenolpyruvate + 3-phosphoshikimate ⇌ Phosphate + 5-O--1-Carboxyvinyl-3-phosphoshikimate in the cytosol. Phosphoenolpyruvate:3-phosphoshikimate 5-O-(1-carboxyvinyl)-transferase (EC 2.5.1.19), encoded by WP_050344268.1.
- 5-O--1-Carboxyvinyl-3-phosphoshikimate → Phosphate + Chorismate in the cytosol. 5-O-(1-Carboxyvinyl)-3-phosphoshikimate phosphate-lyase (chorismate-forming) (EC 4.2.3.5), encoded by WP_050344264.1.
- L-Glutamine + Chorismate → Anthranilate + Pyruvate + L-Glutamate + H+ in the cytosol. Chorismate pyruvate-lyase (amino-accepting) (EC 4.1.3.27), encoded by WP_050343433.1 and WP_050343435.1.
- Anthranilate + PRPP → PPi + H+ + N-5-phosphoribosyl-anthranilate in the cytosol. N-(5-Phospho-D-ribosyl)anthranilate:pyrophosphate phosphoribosyl-transferase (EC 2.4.2.18), encoded by WP_050343437.1.
- N-5-phosphoribosyl-anthranilate ⇌ 1-(2-carboxyphenylamino)-1-deoxyribulose 5-phosphate in the cytosol. N-(5-Phospho-beta-D-ribosyl)anthranilate ketol-isomerase (EC 5.3.1.24), encoded by WP_050343440.1.
- H+ + 1-(2-carboxyphenylamino)-1-deoxyribulose 5-phosphate → H2O + CO2 + Indoleglycerol phosphate in the cytosol. 1-(2-Carboxyphenylamino)-1-deoxy-D-ribulose-5-phosphate carboxy-lyase(cyclizing) (EC 4.1.1.48), encoded by WP_050344726.1.
- Indoleglycerol phosphate ⇌ Glyceraldehyde3-phosphate + indol in the cytosol. (1S,2R)-1-C-(indol-3-yl)glycerol 3-phosphate D-glyceraldehyde-3-phosphate-lyase (EC 4.1.2.8, 4.2.1.20), encoded by WP_050343442.1 and WP_216597307.1.
- L-Serine + indol → L-Tryptophan + H2O in the cytosol. L-serine hydro-lyase (adding indole; L-tryptophan-forming) (EC 4.2.1.122, 4.2.1.20), encoded by WP_050343442.1 and WP_216597307.1.
- Chorismate → Prephenate in the cytosol. Chorismate pyruvatemutase (EC 5.4.99.5), encoded by WP_050344262.1 or WP_050344262.1.
- Prephenate + NAD → p-hydroxyphenylpyruvate + NADH + CO2 in the cytosol. Prephenate:NAD+ oxidoreductase(decarboxylating) (EC 1.3.1.12), encoded by WP_050344268.1.
- H+ + Prephenate → Phenylpyruvate + H2O + CO2 in the cytosol. prephenate hydro-lyase (decarboxylating; phenylpyruvate-forming) (EC 4.2.1.51, 4.2.1.91), encoded by WP_050344262.1 or WP_050344262.1.
- NH3 + Chorismate → H2O + Pyruvate + H+ + Anthranilate in the cytosol. chorismate pyruvate-lyase (amino-accepting; anthranilate-forming) (EC 4.1.3.27), encoded by WP_050343433.1 and WP_050343435.1.
- NADP + Shikimate ⇌ 3-Dehydroshikimate + NADPH + H+ in the cytosol. Shikimate:NADP+ 3-oxidoreductase (EC 1.1.1.25, 1.1.1.282), encoded by WP_050344260.1.
- H2O + Phosphoenolpyruvate + D-Erythrose4-phosphate → Phosphate + DAHP in the cytosol. Phosphoenolpyruvate:D-erythrose-4-phosphate C-(1-carboxyvinyl)transferase (phosphate hydrolysing, 2-carboxy-2-oxoethyl-forming) (EC 2.5.1.54, 4.1.2.15), encoded by WP_050343591.1 and WP_050344275.1.
- DAHP → 5-Dehydroquinate + Phosphate in the cytosol. 2-Dehydro-3-deoxy-D-arabino-heptonate 7-phosphate phosphate-lyase (cyclyzing) (EC 4.2.3.4), encoded by WP_050344271.1.
- 5-Dehydroquinate → H2O + 3-Dehydroshikimate in the cytosol. 3-Dehydroquinate hydro-lyase (EC 4.2.1.10), encoded by WP_050344258.1.
- NAD + Pretyrosine → NADH + CO2 + L-Tyrosine in the cytosol. L-arogenate:NAD+ oxidoreductase (EC 1.3.1.43, 1.3.1.79), encoded by WP_050344273.1.